One subsystem of Generated from BioCyc Pathway/Genome Database (bernardnguyen/RetSynth), a genome-scale metabolic model of an organism or community that the file does not name: 8 reactions and 2 genes.

reaction | equation | compartment | EC | gene rule | PMID
RXN66-485-CPD-650/NAD//ACETOACETYL-COA/NADH/PROTON.41. | (3R)-3-hydroxybutanoyl-CoA + NAD+ -> acetoacetyl-CoA + NADH + H+ | CCO-CYTOSOL | - | (YKR009C) or (HS05792) | -
RXN66-485-CPD-14915/NAD//K-HEXANOYL-COA/NADH/PROTON.42. | (R)-3-hydroxyhexanoyl-CoA + NAD+ -> 3-oxohexanoyl-CoA + NADH + H+ | CCO-CYTOSOL | - | (YKR009C) or (HS05792) | -
RXN66-485-CPD-12777/NAD//CPD0-2123/NADH/PROTON.37. | (3R)-hydroxydecanoyl-CoA + NAD+ -> 3-oxodecanoyl-CoA + NADH + H+ | CCO-CYTOSOL | - | (YKR009C) or (HS05792) | -
RXN66-485-CPD-14918/NAD//CPD0-2105/NADH/PROTON.37. | (R)-3-hydroxydodecanoyl-CoA + NAD+ -> 3-oxododecanoyl-CoA + NADH + H+ | CCO-CYTOSOL | - | (YKR009C) or (HS05792) | -
RXN66-485-CPD-14923/NAD//CPD-10284/NADH/PROTON.37. | (R)-3-hydroxytetradecanoyl-CoA + NAD+ -> 3-oxo-myristoyl-CoA + NADH + H+ | CCO-CYTOSOL | - | (YKR009C) or (HS05792) | -
RXN66-485-CPD-14920/NAD//3-OXOPALMITOYL-COA/NADH/PROTON.46. | (R)-3-hydroxyhexadecanoyl-CoA + NAD+ -> 3-oxo-palmitoyl-CoA + NADH + H+ | CCO-CYTOSOL | - | (YKR009C) or (HS05792) | -
RXN66-485-CPD-10261/NAD//CPD-10260/NADH/PROTON.37. | (3R)-3-hydroxy-stearoyl-CoA + NAD+ -> 3-oxo-stearoyl-CoA + NADH + H+ | CCO-CYTOSOL | - | (YKR009C) or (HS05792) | -
RXN66-485-CPD-14275/NAD//CPD-14271/NADH/PROTON.37. | (3R)-3-hydroxy-arachidoyl-CoA + NAD+ -> 3-oxoicosanoyl-CoA + NADH + H+ | CCO-CYTOSOL | - | (YKR009C) or (HS05792) | -

Genes: YKR009C, HS05792

Subsystem: PWY-7288, PWY66-391